6-hydroxymethyl-dihydropterin diphosphate biosynthesis I in an organism or community that the file does not name
Subsystem of GCF_000154205.1_ASM15420v1_genomic (zimmmermann-kogadeeva-group/GEMsembler), a genome-scale metabolic model of an organism or community that the file does not name. It holds 6 reactions and 1 gene.

reaction | equation | compartment | EC | gene rule | PMID
GTP 7,8-8,9-dihydrolase | H2O + GTP -> 2 H+ + Formate + 7,8-Dihydroneopterin 3'-triphosphate | cytosol | 3.5.4.16 | NZ_DS362247.1_253537_254079 | -
formamidopyrimidine nucleoside triphosphate amidohydrolase | H2O + Formamidopyrimidine nucleoside triphosphate <-> H+ + Formate + 2,5-Diaminopyrimidine nucleoside triphosphate | cytosol | 3.5.4.16 | NZ_DS362247.1_253537_254079 | -
2,5-Diaminopyrimidine nucleoside triphosphate mutase | 2,5-Diaminopyrimidine nucleoside triphosphate <-> 2,5-Diamino-6-(5'-triphosphoryl-3',4'-trihydroxy-2'-oxopentyl)- amino-4-oxopyrimidine | cytosol | 3.5.4.16 | NZ_DS362247.1_253537_254079 | -
2-Amino-4-hydroxy-6-(erythro-1,2,3-trihydroxypropyl) dihydropteridine triphosphate hydrolase | 2,5-Diamino-6-(5'-triphosphoryl-3',4'-trihydroxy-2'-oxopentyl)- amino-4-oxopyrimidine -> H2O + 7,8-Dihydroneopterin 3'-triphosphate | cytosol | 3.5.4.16 | NZ_DS362247.1_253537_254079 | -
GTP 8,9-hydrolase | H2O + GTP -> H+ + Formamidopyrimidine nucleoside triphosphate | cytosol | 3.5.4.16 | NZ_DS362247.1_253537_254079 | -
2-amino-4-hydroxy-6-(D-erythro-1,2,3-trihydroxypropyl)-7,8-dihydropteridine glycolaldehyde-lyase | Dihydroneopterin -> Glycolaldehyde + 6-hydroxymethyl dihydropterin | cytosol | 4.1.2.25 | - | -